AUG15_reduced_model_CF_WT_P4_Bio141 (LewisLabUCSD/iCHO3K): GLYOXYLATE AND DICARBOXYLATE METABOLISM
Organism: an organism or community that the file does not name
4 reactions and 7 genes.

reaction | equation | compartment | EC | gene rule | PMID
GLXO1: glyoxylate oxidase | h2o + nicotinamide adenine dinucleotide + glyoxylate => 2 proton + nicotinamide adenine dinucleotide - reduced + oxalate | cytosol | - | Ldha or Ldhb or Uevld or LOC100751672 | -
HPYRR2x: hydroxypyruvate reductase (NADH) | proton + nicotinamide adenine dinucleotide - reduced + hydroxypyruvate => nicotinamide adenine dinucleotide + (s)-glycerate | cytosol | - | Grhpr or Ldhb or Ldha or LOC100770821 | -
HPYRRx: hydroxypyruvate reductase (NADH) | proton + nicotinamide adenine dinucleotide - reduced + hydroxypyruvate => nicotinamide adenine dinucleotide + d-glycerate | cytosol | 1.1.1.26, 1.1.1.29, 1.1.1.81 | Grhpr or Ldhb or Ldha or LOC100770821 | -
GLYCK2: glycerate kinase | atp c10h12n5o13p3 + d-glycerate => proton + adp c10h12n5o10p2 + d-glycerate 2-phosphate | cytosol | 2.7.1.165, 2.7.1.31 | Glyctk | -

Genes: Ldha, Ldhb, Uevld, LOC100751672, Glyctk, Grhpr, LOC100770821